blankName (saracardoso/Metabolic_Models): Transport reactions (part 5 of 21)
Organism: Homo sapiens
4034 reactions and 586 genes.

690. MAR05710
   cysteine [extracellular] + Na+ [extracellular] + serine [cytosol] => cysteine [cytosol] + Na+ [cytosol] + serine [extracellular]
   Genes: SLC7A6 or SLC1A5 or SLC1A4
   Evidence: PMID 14770309, 14770310

691. MAR05624
   cysteine [cytosol] + glutamine [extracellular] + Na+ [extracellular] => cysteine [extracellular] + glutamine [cytosol] + Na+ [cytosol]
   Genes: SLC7A6 or SLC1A5
   Evidence: PMID 14770309, 14770310

692. MAR05711
   cysteine [extracellular] + methionine [cytosol] + Na+ [extracellular] => cysteine [cytosol] + methionine [extracellular] + Na+ [cytosol]
   Genes: SLC7A6
   Evidence: PMID 14770309, 14770310

693. MAR05639
   cysteine [cytosol] + Na+ [extracellular] + serine [extracellular] => cysteine [extracellular] + Na+ [cytosol] + serine [cytosol]
   Genes: SLC7A6 or SLC1A5 or SLC1A4
   Evidence: PMID 14770309, 14770310

694. MAR05712
   cysteine [extracellular] + Na+ [extracellular] + tryptophan [cytosol] => cysteine [cytosol] + Na+ [cytosol] + tryptophan [extracellular]
   Genes: SLC7A6
   Evidence: PMID 14770309, 14770310

695. MAR05654
   cysteine [cytosol] + methionine [extracellular] + Na+ [extracellular] => cysteine [extracellular] + methionine [cytosol] + Na+ [cytosol]
   Genes: SLC7A6 or SLC7A5
   Evidence: PMID 14770309, 14770310

696. MAR05713
   cysteine [extracellular] + Na+ [extracellular] + phenylalanine [cytosol] => cysteine [cytosol] + Na+ [cytosol] + phenylalanine [extracellular]
   Genes: SLC7A6
   Evidence: PMID 14770309, 14770310

697. MAR05669
   cysteine [cytosol] + Na+ [extracellular] + tryptophan [extracellular] => cysteine [extracellular] + Na+ [cytosol] + tryptophan [cytosol]
   Genes: SLC7A6 or SLC7A5
   Evidence: PMID 14770309, 14770310

698. MAR05714
   cysteine [extracellular] + Na+ [extracellular] + tyrosine [cytosol] => cysteine [cytosol] + Na+ [cytosol] + tyrosine [extracellular]
   Genes: SLC7A6
   Evidence: PMID 14770309, 14770310

699. MAR05684
   cysteine [cytosol] + Na+ [extracellular] + phenylalanine [extracellular] => cysteine [extracellular] + Na+ [cytosol] + phenylalanine [cytosol]
   Genes: SLC7A6
   Evidence: PMID 14770309, 14770310

700. MAR05715
   cysteine [extracellular] + leucine [cytosol] + Na+ [extracellular] => cysteine [cytosol] + leucine [extracellular] + Na+ [cytosol]
   Genes: SLC7A6
   Evidence: PMID 14770309, 14770310

701. MAR05699
   cysteine [cytosol] + Na+ [extracellular] + tyrosine [extracellular] => cysteine [extracellular] + Na+ [cytosol] + tyrosine [cytosol]
   Genes: SLC7A6
   Evidence: PMID 14770309, 14770310

702. MAR05716
   cysteine [extracellular] + Na+ [extracellular] + proline [cytosol] => cysteine [cytosol] + Na+ [cytosol] + proline [extracellular]
   Genes: SLC7A6
   Evidence: PMID 14770309, 14770310

703. MAR05730
   cysteine [cytosol] + leucine [extracellular] + Na+ [extracellular] => cysteine [extracellular] + leucine [cytosol] + Na+ [cytosol]
   Genes: SLC7A6
   Evidence: PMID 14770309, 14770310

704. MAR05718
   cysteine [extracellular] + Na+ [extracellular] + valine [cytosol] => cysteine [cytosol] + Na+ [cytosol] + valine [extracellular]
   Genes: SLC7A6
   Evidence: PMID 14770309, 14770310

705. MAR05745
   cysteine [cytosol] + Na+ [extracellular] + proline [extracellular] => cysteine [extracellular] + Na+ [cytosol] + proline [cytosol]
   Genes: SLC7A6
   Evidence: PMID 14770309, 14770310

706. MAR05719
   cysteine [extracellular] + Na+ [extracellular] + threonine [cytosol] => cysteine [cytosol] + Na+ [cytosol] + threonine [extracellular]
   Genes: SLC7A6 or SLC1A5 or SLC1A4 or SLC7A11
   Evidence: PMID 14770309, 14770310 Closed in the default model.

707. MAR05775
   cysteine [cytosol] + Na+ [extracellular] + valine [extracellular] => cysteine [extracellular] + Na+ [cytosol] + valine [cytosol]
   Genes: SLC7A6
   Evidence: PMID 14770309, 14770310

708. MAR05720
   cysteine [extracellular] + homoserine [cytosol] + Na+ [extracellular] => cysteine [cytosol] + homoserine [extracellular] + Na+ [cytosol]
   Genes: SLC7A6
   Evidence: PMID 14770309, 14770310

709. MAR05790
   cysteine [cytosol] + Na+ [extracellular] + threonine [extracellular] => cysteine [extracellular] + Na+ [cytosol] + threonine [cytosol]
   Genes: SLC7A6 or SLC1A5 or SLC1A4
   Evidence: PMID 14770309, 14770310

710. MAR05721
   cysteine [extracellular] + isoleucine [cytosol] + Na+ [extracellular] => cysteine [cytosol] + isoleucine [extracellular] + Na+ [cytosol]
   Genes: SLC7A6
   Evidence: PMID 14770309, 14770310

711. MAR05805
   cysteine [cytosol] + homoserine [extracellular] + Na+ [extracellular] => cysteine [extracellular] + homoserine [cytosol] + Na+ [cytosol]
   Genes: SLC7A6
   Evidence: PMID 14770309, 14770310

712. MAR05867
   cysteine [extracellular] + lysine [cytosol] + Na+ [extracellular] => cysteine [cytosol] + lysine [extracellular] + Na+ [cytosol]
   Genes: SLC7A6
   Evidence: PMID 14770309, 14770310

713. MAR05820
   cysteine [cytosol] + isoleucine [extracellular] + Na+ [extracellular] => cysteine [extracellular] + isoleucine [cytosol] + Na+ [cytosol]
   Genes: SLC7A6
   Evidence: PMID 14770309, 14770310

714. MAR05869
   cysteine [extracellular] + Na+ [extracellular] + ornithine [cytosol] => cysteine [cytosol] + Na+ [cytosol] + ornithine [extracellular]
   Genes: SLC7A6
   Evidence: PMID 14770309, 14770310

715. MAR05915
   cysteine [cytosol] + lysine [extracellular] => cysteine [extracellular] + lysine [cytosol]
   Genes: SLC7A9 and SLC7A6 and SLC3A1
   Evidence: PMID 14770309, 14770310

716. MAR05870
   cysteine [extracellular] + histidine [cytosol] + Na+ [extracellular] => cysteine [cytosol] + histidine [extracellular] + Na+ [cytosol]
   Genes: SLC7A6
   Evidence: PMID 14770309, 14770310

717. MAR05947
   cysteine [cytosol] + ornithine [extracellular] => cysteine [extracellular] + ornithine [cytosol]
   Genes: SLC7A9 and SLC7A6 and SLC3A1
   Evidence: PMID 14770309, 14770310

718. MAR06377
   cysteine [extracellular] + Na+ [extracellular] => cysteine [cytosol] + Na+ [cytosol]
   Genes: SLC6A15 or SLC1A5 or SLC1A4 or SLC38A4 or SLC6A19 or SLC6A14
   Evidence: PMID 12845534, 10823827, 11452978, 15632147 Closed in the default model.

719. MAR05963
   cysteine [cytosol] + histidine [extracellular] => cysteine [extracellular] + histidine [cytosol]
   Genes: SLC7A9 and SLC7A6 and SLC3A1
   Evidence: PMID 14770309, 14770310

720. MAR09599
   chloride [extracellular] + cysteine [extracellular] + 2 Na+ [extracellular] => chloride [cytosol] + cysteine [cytosol] + 2 Na+ [cytosol]
   Genes: SLC6A9 or SLC6A14 Closed in the default model.

721. MAR05121
   cysteine [cytosol] => cysteine [mitochondria]
   Evidence: PMID 911815, 12930836, 16288981

722. Transport of L-Cysteine with Symport of Sodium And Antiport of Proton by Snat5 Transporter (MAR06887)
   cysteine [extracellular] + H+ [cytosol] + Na+ [extracellular] <=> cysteine [cytosol] + H+ [extracellular] + Na+ [cytosol]
   Genes: SLC38A5
   Evidence: PMID 12845534, 4652039, 18195088

723. Cysteine Transport by B0At3 (MAR09876)
   chloride [extracellular] + cysteine [extracellular] + Na+ [extracellular] => chloride [cytosol] + cysteine [cytosol] + Na+ [cytosol]
   Genes: CLTRN and SLC6A18 Closed in the default model.

724. MAR05070
   histidine [cytosol] => histidine [extracellular]
   Genes: (SLC7A8 and SLC3A2) or SLC7A2 or SLC7A5 or SLC36A1 or SLC7A1 or SLC43A1 or SLC7A7 or SLC7A3 or SLC43A2
   Evidence: PMID 14770310, 11004451, 15465786, 16082501, 17466261, 7718542, 10049700, 10072483, 10391915, 10574970, 11311135, 11389679, 11557028, 11564694, 11742812, 11827462, 12117417, 12824232, 14574404, 7690540, 9751058, 9759917, 12883891, 16288981, 1904693, 4424190, 6432599, 9868191 Closed in the default model.

725. MAR05333
   histidine [extracellular] + Na+ [extracellular] => histidine [cytosol] + Na+ [cytosol]
   Genes: SLC38A2 or SLC38A4 or SLC6A14
   Evidence: PMID 10823827, 12845534 Closed in the default model.

726. MAR05580
   histidine [cytosol] + lysine [extracellular] <=> histidine [extracellular] + lysine [cytosol]
   Genes: SLC7A6 or SLC7A5
   Evidence: PMID 14770309, 14770310

727. MAR05335
   H+ [cytosol] + histidine [extracellular] + 2 Na+ [extracellular] => H+ [extracellular] + histidine [cytosol] + 2 Na+ [cytosol]
   Genes: SLC38A3 Closed in the default model.

728. MAR05585
   histidine [cytosol] + ornithine [extracellular] <=> histidine [extracellular] + ornithine [cytosol]
   Genes: SLC7A6 or SLC7A5
   Evidence: PMID 14770309, 14770310

729. MAR05955
   glycine [cytosol] + histidine [extracellular] => glycine [extracellular] + histidine [cytosol]
   Genes: SLC7A9 and SLC7A6 and SLC3A1
   Evidence: PMID 14770309, 14770310

730. MAR05589
   glycine [extracellular] + Na+ [extracellular] + serine [cytosol] => glycine [cytosol] + Na+ [cytosol] + serine [extracellular]
   Genes: SLC7A6 or SLC7A5
   Evidence: PMID 14770309, 14770310

731. MAR05632
   glycine [cytosol] + Na+ [extracellular] + serine [extracellular] => glycine [extracellular] + Na+ [cytosol] + serine [cytosol]
   Genes: SLC7A6 or SLC7A5
   Evidence: PMID 14770309, 14770310

732. MAR05590
   glycine [extracellular] + methionine [cytosol] + Na+ [extracellular] => glycine [cytosol] + methionine [extracellular] + Na+ [cytosol]
   Genes: SLC7A6 or SLC7A5
   Evidence: PMID 14770309, 14770310

733. MAR05647
   glycine [cytosol] + methionine [extracellular] + Na+ [extracellular] => glycine [extracellular] + methionine [cytosol] + Na+ [cytosol]
   Genes: SLC7A6 or SLC7A5
   Evidence: PMID 14770309, 14770310

734. MAR05591
   glycine [extracellular] + Na+ [extracellular] + tryptophan [cytosol] => glycine [cytosol] + Na+ [cytosol] + tryptophan [extracellular]
   Genes: SLC7A6 or SLC7A5
   Evidence: PMID 14770309, 14770310

735. MAR05662
   glycine [cytosol] + Na+ [extracellular] + tryptophan [extracellular] => glycine [extracellular] + Na+ [cytosol] + tryptophan [cytosol]
   Genes: SLC7A6 or SLC7A5
   Evidence: PMID 14770309, 14770310

736. MAR05592
   glycine [extracellular] + Na+ [extracellular] + phenylalanine [cytosol] => glycine [cytosol] + Na+ [cytosol] + phenylalanine [extracellular]
   Genes: SLC7A6 or SLC7A5
   Evidence: PMID 14770309, 14770310

737. MAR05677
   glycine [cytosol] + Na+ [extracellular] + phenylalanine [extracellular] => glycine [extracellular] + Na+ [cytosol] + phenylalanine [cytosol]
   Genes: SLC7A6
   Evidence: PMID 14770309, 14770310

738. MAR05593
   glycine [extracellular] + Na+ [extracellular] + tyrosine [cytosol] => glycine [cytosol] + Na+ [cytosol] + tyrosine [extracellular]
   Genes: SLC7A6 or SLC7A5
   Evidence: PMID 14770309, 14770310

739. MAR05692
   glycine [cytosol] + Na+ [extracellular] + tyrosine [extracellular] => glycine [extracellular] + Na+ [cytosol] + tyrosine [cytosol]
   Genes: SLC7A6
   Evidence: PMID 14770309, 14770310

740. MAR05595
   glycine [extracellular] + leucine [cytosol] + Na+ [extracellular] => glycine [cytosol] + leucine [extracellular] + Na+ [cytosol]
   Genes: SLC7A6 or SLC7A5
   Evidence: PMID 14770309, 14770310

741. MAR05722
   glycine [cytosol] + leucine [extracellular] + Na+ [extracellular] => glycine [extracellular] + leucine [cytosol] + Na+ [cytosol]
   Genes: SLC7A6
   Evidence: PMID 14770309, 14770310

742. MAR05596
   glycine [extracellular] + Na+ [extracellular] + proline [cytosol] => glycine [cytosol] + Na+ [cytosol] + proline [extracellular]
   Genes: SLC7A6 or SLC7A5
   Evidence: PMID 14770309, 14770310

743. MAR05737
   glycine [cytosol] + Na+ [extracellular] + proline [extracellular] => glycine [extracellular] + Na+ [cytosol] + proline [cytosol]
   Genes: SLC7A6
   Evidence: PMID 14770309, 14770310

744. MAR05598
   glycine [extracellular] + Na+ [extracellular] + valine [cytosol] => glycine [cytosol] + Na+ [cytosol] + valine [extracellular]
   Genes: SLC7A6 or SLC7A5
   Evidence: PMID 14770309, 14770310

745. MAR05767
   glycine [cytosol] + Na+ [extracellular] + valine [extracellular] => glycine [extracellular] + Na+ [cytosol] + valine [cytosol]
   Genes: SLC7A6
   Evidence: PMID 14770309, 14770310

746. MAR05599
   glycine [extracellular] + Na+ [extracellular] + threonine [cytosol] => glycine [cytosol] + Na+ [cytosol] + threonine [extracellular]
   Genes: SLC7A6 or SLC7A5
   Evidence: PMID 14770309, 14770310

747. MAR05782
   glycine [cytosol] + Na+ [extracellular] + threonine [extracellular] => glycine [extracellular] + Na+ [cytosol] + threonine [cytosol]
   Genes: SLC7A6
   Evidence: PMID 14770309, 14770310

748. MAR05600
   glycine [extracellular] + homoserine [cytosol] + Na+ [extracellular] => glycine [cytosol] + homoserine [extracellular] + Na+ [cytosol]
   Genes: SLC7A6 or SLC7A5
   Evidence: PMID 14770309, 14770310

749. MAR05797
   glycine [cytosol] + homoserine [extracellular] + Na+ [extracellular] => glycine [extracellular] + homoserine [cytosol] + Na+ [cytosol]
   Genes: SLC7A6
   Evidence: PMID 14770309, 14770310

750. MAR05601
   glycine [extracellular] + isoleucine [cytosol] + Na+ [extracellular] => glycine [cytosol] + isoleucine [extracellular] + Na+ [cytosol]
   Genes: SLC7A6 or SLC7A5
   Evidence: PMID 14770309, 14770310

751. MAR05812
   glycine [cytosol] + isoleucine [extracellular] + Na+ [extracellular] => glycine [extracellular] + isoleucine [cytosol] + Na+ [cytosol]
   Genes: SLC7A6
   Evidence: PMID 14770309, 14770310

752. MAR05827
   glycine [extracellular] + lysine [cytosol] + Na+ [extracellular] => glycine [cytosol] + lysine [extracellular] + Na+ [cytosol]
   Genes: SLC7A6
   Evidence: PMID 14770309, 14770310

753. MAR05907
   glycine [cytosol] + lysine [extracellular] => glycine [extracellular] + lysine [cytosol]
   Genes: SLC7A9 and SLC7A6 and SLC3A1
   Evidence: PMID 14770309, 14770310

754. MAR05829
   glycine [extracellular] + Na+ [extracellular] + ornithine [cytosol] => glycine [cytosol] + Na+ [cytosol] + ornithine [extracellular]
   Genes: SLC7A6
   Evidence: PMID 14770309, 14770310

755. MAR05939
   glycine [cytosol] + ornithine [extracellular] => glycine [extracellular] + ornithine [cytosol]
   Genes: SLC7A9 and SLC7A6 and SLC3A1
   Evidence: PMID 14770309, 14770310

756. MAR05830
   glycine [extracellular] + histidine [cytosol] + Na+ [extracellular] => glycine [cytosol] + histidine [extracellular] + Na+ [cytosol]
   Genes: SLC7A6
   Evidence: PMID 14770309, 14770310

757. MAR07737
   ATP [cytosol] + 3 glycine [cytosol] + H2O [cytosol] => ADP [cytosol] + 3 glycine [extracellular] + H+ [cytosol] + Pi [cytosol]
   Genes: SLC32A1 Closed in the default model.

758. MAR06371
   glycine [extracellular] + H+ [extracellular] => glycine [cytosol] + H+ [cytosol]
   Genes: SLC36A1 or SLC36A4 or SLC36A3 or SLC36A2
   Evidence: PMID 12748860 Closed in the default model.

759. MAR05124
   glycine [cytosol] <=> glycine [mitochondria]
   Genes: SLC25A38
   Evidence: PMID 27476175

760. MAR03848
   glycine [cytosol] <=> glycine [peroxisome]

761. Transport of Glycine   via Proton Symport, Reversible, Lysosomal (MAR01386), EC 2.7.1.31
   glycine [lysosome] + H+ [lysosome] <=> glycine [cytosol] + H+ [cytosol]
   Genes: SLC36A1
   Evidence: PMID 11390972, 11959859

762. Secretion of Glycine  via Secretory Vesicle (ATP Driven) (MAR01396)
   ATP [cytosol] + glycine [cytosol] + H2O [cytosol] => ADP [cytosol] + glycine [extracellular] + H+ [cytosol] + Pi [cytosol]
   Genes: SLC32A1
   Evidence: PMID 12750892, 15383652 Closed in the default model.

763. MAR07644
   D-alanine [cytosol] + glycine [extracellular] => D-alanine [extracellular] + glycine [cytosol]
   Genes: SLC7A10 and SLC3A2 Closed in the default model.

764. MAR07643
   D-alanine [cytosol] + glutamine [extracellular] <=> D-alanine [extracellular] + glutamine [cytosol]
   Genes: SLC7A10 and SLC3A2

765. MAR07645
   D-alanine [extracellular] + H+ [extracellular] => D-alanine [cytosol] + H+ [cytosol]
   Genes: SLC36A1 Closed in the default model.

766. MAR07646
   D-alanine [cytosol] => D-alanine [peroxisome]
   Genes: SLC36A1 Closed in the default model.

767. MAR09190
   D-alanine [extracellular] => D-alanine [cytosol]
   Genes: SLC7A10 and SLC3A2 Closed in the default model.

768. MAR05724
   glutamine [cytosol] + leucine [extracellular] + Na+ [extracellular] => glutamine [extracellular] + leucine [cytosol] + Na+ [cytosol]
   Genes: SLC7A6
   Evidence: PMID 14770309, 14770310

769. MAR05625
   glutamine [extracellular] + leucine [cytosol] + Na+ [extracellular] => glutamine [cytosol] + leucine [extracellular] + Na+ [cytosol]
   Genes: SLC7A6 or SLC7A5
   Evidence: PMID 14770309, 14770310

770. MAR05739
   glutamine [cytosol] + Na+ [extracellular] + proline [extracellular] => glutamine [extracellular] + Na+ [cytosol] + proline [cytosol]
   Genes: SLC7A6
   Evidence: PMID 14770309, 14770310

771. MAR05626
   glutamine [extracellular] + Na+ [extracellular] + proline [cytosol] => glutamine [cytosol] + Na+ [cytosol] + proline [extracellular]
   Genes: SLC7A6 or SLC7A5
   Evidence: PMID 14770309, 14770310

772. MAR05769
   glutamine [cytosol] + Na+ [extracellular] + valine [extracellular] => glutamine [extracellular] + Na+ [cytosol] + valine [cytosol]
   Genes: SLC7A6
   Evidence: PMID 14770309, 14770310

773. MAR05628
   glutamine [extracellular] + Na+ [extracellular] + valine [cytosol] => glutamine [cytosol] + Na+ [cytosol] + valine [extracellular]
   Genes: SLC7A6 or SLC7A5
   Evidence: PMID 14770309, 14770310

774. MAR05784
   glutamine [cytosol] + Na+ [extracellular] + threonine [extracellular] => glutamine [extracellular] + Na+ [cytosol] + threonine [cytosol]
   Genes: SLC7A6 or SLC1A5
   Evidence: PMID 14770309, 14770310

775. MAR05629
   glutamine [extracellular] + Na+ [extracellular] + threonine [cytosol] => glutamine [cytosol] + Na+ [cytosol] + threonine [extracellular]
   Genes: SLC7A6 or SLC1A5
   Evidence: PMID 14770309, 14770310

776. MAR05799
   glutamine [cytosol] + homoserine [extracellular] + Na+ [extracellular] => glutamine [extracellular] + homoserine [cytosol] + Na+ [cytosol]
   Genes: SLC7A6
   Evidence: PMID 14770309, 14770310

777. MAR05630
   glutamine [extracellular] + homoserine [cytosol] + Na+ [extracellular] => glutamine [cytosol] + homoserine [extracellular] + Na+ [cytosol]
   Genes: SLC7A6 or SLC7A5
   Evidence: PMID 14770309, 14770310

778. MAR05814
   glutamine [cytosol] + isoleucine [extracellular] + Na+ [extracellular] => glutamine [extracellular] + isoleucine [cytosol] + Na+ [cytosol]
   Genes: SLC7A6
   Evidence: PMID 14770309, 14770310

779. MAR05631
   glutamine [extracellular] + isoleucine [cytosol] + Na+ [extracellular] => glutamine [cytosol] + isoleucine [extracellular] + Na+ [cytosol]
   Genes: SLC7A6 or SLC7A5
   Evidence: PMID 14770309, 14770310

780. MAR05909
   glutamine [cytosol] + lysine [extracellular] => glutamine [extracellular] + lysine [cytosol]
   Genes: SLC7A9 and SLC7A6 and SLC3A1
   Evidence: PMID 14770309, 14770310

781. MAR05837
   glutamine [extracellular] + lysine [cytosol] + Na+ [extracellular] => glutamine [cytosol] + lysine [extracellular] + Na+ [cytosol]
   Genes: SLC7A6
   Evidence: PMID 14770309, 14770310

782. MAR05941
   glutamine [cytosol] + ornithine [extracellular] => glutamine [extracellular] + ornithine [cytosol]
   Genes: SLC7A9 and SLC7A6 and SLC3A1
   Evidence: PMID 14770309, 14770310

783. MAR05839
   glutamine [extracellular] + Na+ [extracellular] + ornithine [cytosol] => glutamine [cytosol] + Na+ [cytosol] + ornithine [extracellular]
   Genes: SLC7A6
   Evidence: PMID 14770309, 14770310

784. MAR05957
   glutamine [cytosol] + histidine [extracellular] => glutamine [extracellular] + histidine [cytosol]
   Genes: SLC7A9 and SLC7A6 and SLC3A1
   Evidence: PMID 14770309, 14770310

785. MAR05840
   glutamine [extracellular] + histidine [cytosol] + Na+ [extracellular] => glutamine [cytosol] + histidine [extracellular] + Na+ [cytosol]
   Genes: SLC7A6
   Evidence: PMID 14770309, 14770310

786. MAR05101
   glutamine [cytosol] + H+ [inner mitochondria] => glutamine [mitochondria] + H+ [mitochondria]
   Evidence: PMID 11004451, 2015813 Closed in the default model.

787. MAR05102
   glutamine [mitochondria] + H+ [inner mitochondria] => glutamine [cytosol] + H+ [mitochondria] Closed in the default model.

788. L-Glutamine Transport via Electroneutral Transporter (MAR01381)
   glutamine [cytosol] => glutamine [mitochondria]

789. MAR05958
   histidine [extracellular] + serine [cytosol] => histidine [cytosol] + serine [extracellular]
   Genes: SLC7A9 and SLC7A6 and SLC3A1
   Evidence: PMID 14770309, 14770310

790. MAR05845
   histidine [cytosol] + Na+ [extracellular] + serine [extracellular] => histidine [extracellular] + Na+ [cytosol] + serine [cytosol]
   Genes: SLC7A6
   Evidence: PMID 14770309, 14770310

791. MAR05959
   histidine [extracellular] + methionine [cytosol] => histidine [cytosol] + methionine [extracellular]
   Genes: SLC7A9 and SLC7A6 and SLC3A1
   Evidence: PMID 14770309, 14770310

792. MAR05850
   histidine [cytosol] + methionine [extracellular] + Na+ [extracellular] => histidine [extracellular] + methionine [cytosol] + Na+ [cytosol]
   Genes: SLC7A6
   Evidence: PMID 14770309, 14770310

793. MAR05960
   histidine [extracellular] + tryptophan [cytosol] => histidine [cytosol] + tryptophan [extracellular]
   Genes: SLC7A9 and SLC7A6 and SLC3A1
   Evidence: PMID 14770309, 14770310

794. MAR05855
   histidine [cytosol] + Na+ [extracellular] + tryptophan [extracellular] => histidine [extracellular] + Na+ [cytosol] + tryptophan [cytosol]
   Genes: SLC7A6
   Evidence: PMID 14770309, 14770310

795. MAR05961
   histidine [extracellular] + phenylalanine [cytosol] => histidine [cytosol] + phenylalanine [extracellular]
   Genes: SLC7A9 and SLC7A6 and SLC3A1
   Evidence: PMID 14770309, 14770310

796. MAR05860
   histidine [cytosol] + Na+ [extracellular] + phenylalanine [extracellular] => histidine [extracellular] + Na+ [cytosol] + phenylalanine [cytosol]
   Genes: SLC7A6
   Evidence: PMID 14770309, 14770310

797. MAR05962
   histidine [extracellular] + tyrosine [cytosol] => histidine [cytosol] + tyrosine [extracellular]
   Genes: SLC7A9 and SLC7A6 and SLC3A1
   Evidence: PMID 14770309, 14770310

798. MAR05865
   histidine [cytosol] + Na+ [extracellular] + tyrosine [extracellular] => histidine [extracellular] + Na+ [cytosol] + tyrosine [cytosol]
   Genes: SLC7A6
   Evidence: PMID 14770309, 14770310

799. MAR05964
   histidine [extracellular] + leucine [cytosol] => histidine [cytosol] + leucine [extracellular]
   Genes: SLC7A9 and SLC7A6 and SLC3A1
   Evidence: PMID 14770309, 14770310

800. MAR05875
   histidine [cytosol] + leucine [extracellular] + Na+ [extracellular] => histidine [extracellular] + leucine [cytosol] + Na+ [cytosol]
   Genes: SLC7A6
   Evidence: PMID 14770309, 14770310

801. MAR05965
   histidine [extracellular] + proline [cytosol] => histidine [cytosol] + proline [extracellular]
   Genes: SLC7A9 and SLC7A6 and SLC3A1
   Evidence: PMID 14770309, 14770310

802. MAR05880
   histidine [cytosol] + Na+ [extracellular] + proline [extracellular] => histidine [extracellular] + Na+ [cytosol] + proline [cytosol]
   Genes: SLC7A6
   Evidence: PMID 14770309, 14770310

803. MAR05967
   histidine [extracellular] + valine [cytosol] => histidine [cytosol] + valine [extracellular]
   Genes: SLC7A9 and SLC7A6 and SLC3A1
   Evidence: PMID 14770309, 14770310

804. MAR05890
   histidine [cytosol] + Na+ [extracellular] + valine [extracellular] => histidine [extracellular] + Na+ [cytosol] + valine [cytosol]
   Genes: SLC7A6
   Evidence: PMID 14770309, 14770310

805. MAR05968
   histidine [extracellular] + threonine [cytosol] => histidine [cytosol] + threonine [extracellular]
   Genes: SLC7A9 and SLC7A6 and SLC3A1
   Evidence: PMID 14770309, 14770310

806. MAR05895
   histidine [cytosol] + Na+ [extracellular] + threonine [extracellular] => histidine [extracellular] + Na+ [cytosol] + threonine [cytosol]
   Genes: SLC7A6
   Evidence: PMID 14770309, 14770310

807. MAR05969
   histidine [extracellular] + homoserine [cytosol] => histidine [cytosol] + homoserine [extracellular]
   Genes: SLC7A9 and SLC7A6 and SLC3A1
   Evidence: PMID 14770309, 14770310

808. MAR05900
   histidine [cytosol] + homoserine [extracellular] + Na+ [extracellular] => histidine [extracellular] + homoserine [cytosol] + Na+ [cytosol]
   Genes: SLC7A6
   Evidence: PMID 14770309, 14770310

809. MAR05970
   histidine [extracellular] + isoleucine [cytosol] => histidine [cytosol] + isoleucine [extracellular]
   Genes: SLC7A9 and SLC7A6 and SLC3A1
   Evidence: PMID 14770309, 14770310

810. MAR05905
   histidine [cytosol] + isoleucine [extracellular] + Na+ [extracellular] => histidine [extracellular] + isoleucine [cytosol] + Na+ [cytosol]
   Genes: SLC7A6
   Evidence: PMID 14770309, 14770310

811. MAR06384
   H+ [cytosol] + histidine [extracellular] + Na+ [extracellular] => H+ [extracellular] + histidine [cytosol] + Na+ [cytosol]
   Genes: SLC38A5 or SLC38A2 or SLC6A14
   Evidence: PMID 12845534 Closed in the default model.

812. MAR06303
   H+ [cytosol] + histidine [cytosol] + lysine [mitochondria] => H+ [mitochondria] + histidine [mitochondria] + lysine [cytosol]
   Genes: SLC25A2
   Evidence: PMID 14598172 Closed in the default model.

813. MAR06304
   histidine [mitochondria] + lysine [cytosol] + H+ [inner mitochondria] => H+ [mitochondria] + histidine [cytosol] + lysine [mitochondria]
   Genes: SLC25A2
   Evidence: PMID 14598172 Closed in the default model.

814. MAR06313
   H+ [cytosol] + histidine [cytosol] + ornithine [mitochondria] => H+ [mitochondria] + histidine [mitochondria] + ornithine [cytosol]
   Genes: SLC25A15 or SLC25A2
   Evidence: PMID 14598172

815. MAR06314
   histidine [mitochondria] + ornithine [cytosol] + H+ [inner mitochondria] => H+ [mitochondria] + histidine [cytosol] + ornithine [mitochondria]
   Genes: SLC25A15 or SLC25A2
   Evidence: PMID 14598172

816. MAR06316
   citrulline [mitochondria] + histidine [cytosol] + H+ [inner mitochondria] => citrulline [cytosol] + H+ [mitochondria] + histidine [mitochondria]
   Genes: SLC25A2
   Evidence: PMID 14598172 Closed in the default model.

817. MAR06305
   citrulline [cytosol] + H+ [cytosol] + lysine [mitochondria] => citrulline [mitochondria] + H+ [mitochondria] + lysine [cytosol]
   Genes: SLC25A2
   Evidence: PMID 14598172 Closed in the default model.

818. MAR06306
   citrulline [mitochondria] + lysine [cytosol] + H+ [inner mitochondria] => citrulline [cytosol] + H+ [mitochondria] + lysine [mitochondria]
   Genes: SLC25A2
   Evidence: PMID 14598172 Closed in the default model.

819. MAR06315
   citrulline [cytosol] + histidine [mitochondria] + H+ [inner mitochondria] => citrulline [mitochondria] + H+ [mitochondria] + histidine [cytosol]
   Genes: SLC25A2
   Evidence: PMID 14598172 Closed in the default model.

820. MAR06317
   citrulline [mitochondria] + ornithine [cytosol] + H+ [inner mitochondria] => citrulline [cytosol] + H+ [mitochondria] + ornithine [mitochondria]
   Genes: SLC25A15 or SLC25A2
   Evidence: PMID 14598172

821. MAR06318
   citrulline [cytosol] + H+ [cytosol] + ornithine [mitochondria] => citrulline [mitochondria] + H+ [mitochondria] + ornithine [cytosol]
   Genes: SLC25A15 or SLC25A2
   Evidence: PMID 14598172

822. MAR06327
   citrulline [mitochondria] + H+ [inner mitochondria] => citrulline [cytosol] + H+ [mitochondria]
   Genes: SLC25A15 or SLC25A2
   Evidence: PMID 14598172, 8132483

823. Citrulline Mitochondrial Transport via Proton Antiport (MAR00124), EC 3.2.1.14
   citrulline [mitochondria] <=> citrulline [cytosol]
   Genes: SLC25A15 or SLC25A2
   Evidence: PMID 14598172

824. Amino Acid-Polyamine-Organocation (Apc) Tcdb:2.A.3.8.15 (MAR02226)
   citrulline [cytosol] + ornithine [extracellular] => citrulline [extracellular] + ornithine [cytosol]
   Genes: SLC7A9
   Evidence: PMID 14770309, 14770310 Closed in the default model.

825. MAR05579
   lysine [cytosol] + ornithine [extracellular] <=> lysine [extracellular] + ornithine [cytosol]
   Genes: SLC7A6 or SLC7A5
   Evidence: PMID 14770309, 14770310

826. MAR05071
   lysine [extracellular] => lysine [cytosol]
   Genes: SLC7A2 or SLC38A4 or SLC7A1 or SLC7A3
   Evidence: PMID 17466261, 7718542, 10049700, 10072483, 10391915, 10574970, 11004451, 11311135, 11389679, 11557028, 11564694, 11742812, 11827462, 12117417, 12824232, 14574404, 14770310, 7690540, 9751058, 9759917, 12883891, 16288981, 1904693, 4424190, 6432599, 9868191, 15465786, 16082501 Closed in the default model.

827. MAR05842
   lysine [cytosol] + Na+ [extracellular] + serine [extracellular] => lysine [extracellular] + Na+ [cytosol] + serine [cytosol]
   Genes: SLC7A6 or SLC3A1 or SLC7A7
   Evidence: PMID 14770309, 14770310 Closed in the default model.

828. MAR05910
   lysine [extracellular] + serine [cytosol] => lysine [cytosol] + serine [extracellular]
   Genes: SLC7A9 and SLC7A6 and SLC3A1
   Evidence: PMID 14770309, 14770310

829. MAR05847
   lysine [cytosol] + methionine [extracellular] + Na+ [extracellular] => lysine [extracellular] + methionine [cytosol] + Na+ [cytosol]
   Genes: SLC7A6
   Evidence: PMID 14770309, 14770310

830. MAR05911
   lysine [extracellular] + methionine [cytosol] => lysine [cytosol] + methionine [extracellular]
   Genes: SLC7A9 and SLC7A6 and SLC3A1
   Evidence: PMID 14770309, 14770310

831. MAR05852
   lysine [cytosol] + Na+ [extracellular] + tryptophan [extracellular] => lysine [extracellular] + Na+ [cytosol] + tryptophan [cytosol]
   Genes: SLC7A6
   Evidence: PMID 14770309, 14770310

832. MAR05912
   lysine [extracellular] + tryptophan [cytosol] => lysine [cytosol] + tryptophan [extracellular]
   Genes: SLC7A9 and SLC7A6 and SLC3A1
   Evidence: PMID 14770309, 14770310

833. MAR05857
   lysine [cytosol] + Na+ [extracellular] + phenylalanine [extracellular] => lysine [extracellular] + Na+ [cytosol] + phenylalanine [cytosol]
   Genes: SLC7A6
   Evidence: PMID 14770309, 14770310

834. MAR05913
   lysine [extracellular] + phenylalanine [cytosol] => lysine [cytosol] + phenylalanine [extracellular]
   Genes: SLC7A9 and SLC7A6 and SLC3A1
   Evidence: PMID 14770309, 14770310

835. MAR05862
   lysine [cytosol] + Na+ [extracellular] + tyrosine [extracellular] => lysine [extracellular] + Na+ [cytosol] + tyrosine [cytosol]
   Genes: SLC7A6
   Evidence: PMID 14770309, 14770310

836. MAR05914
   lysine [extracellular] + tyrosine [cytosol] => lysine [cytosol] + tyrosine [extracellular]
   Genes: SLC7A9 and SLC7A6 and SLC3A1
   Evidence: PMID 14770309, 14770310

837. MAR05872
   leucine [extracellular] + lysine [cytosol] + Na+ [extracellular] => leucine [cytosol] + lysine [extracellular] + Na+ [cytosol]
   Genes: SLC7A6
   Evidence: PMID 14770309, 14770310

838. MAR05085
   leucine [cytosol] => leucine [extracellular]
   Genes: (SLC7A8 and SLC3A2) or SLC7A2 or SLC7A5 or SLC36A1 or SLC7A1 or SLC43A1 or SLC7A7 or SLC7A3 or SLC43A2
   Evidence: PMID 12930836, 16288981, 911815, 10049700, 10574970, 11389679, 11557028, 11564694, 12824232, 14574404 Closed in the default model.

839. MAR05315
   leucine [extracellular] + Na+ [extracellular] => leucine [cytosol] + Na+ [cytosol]
   Genes: SLC7A2 or SLC6A15 or SLC38A1 or SLC38A2 or SLC38A4 or SLC7A1 or SLC7A3 or SLC3A2 or SLC6A19 or SLC6A14
   Evidence: PMID 12930836, 17322374 Closed in the default model.

840. MAR05505
   leucine [cytosol] + serine [extracellular] <=> leucine [extracellular] + serine [cytosol]
   Genes: SLC7A5
   Evidence: PMID 14770309, 14770310

841. MAR05516
   leucine [cytosol] + methionine [extracellular] <=> leucine [extracellular] + methionine [cytosol]
   Genes: SLC7A5 and SLC3A2
   Evidence: PMID 14770309, 14770310

842. MAR05526
   leucine [cytosol] + tryptophan [extracellular] <=> leucine [extracellular] + tryptophan [cytosol]
   Genes: SLC7A5
   Evidence: PMID 14770309, 14770310

843. MAR05543
   leucine [cytosol] + tyrosine [extracellular] <=> leucine [extracellular] + tyrosine [cytosol]
   Genes: SLC7A5
   Evidence: PMID 14770309, 14770310

844. MAR05557
   leucine [cytosol] + proline [extracellular] <=> leucine [extracellular] + proline [cytosol]
   Genes: SLC7A5
   Evidence: PMID 14770309, 14770310

845. MAR05559
   leucine [cytosol] + valine [extracellular] <=> leucine [extracellular] + valine [cytosol]
   Genes: SLC7A5
   Evidence: PMID 14770309, 14770310

846. MAR05560
   leucine [cytosol] + threonine [extracellular] <=> leucine [extracellular] + threonine [cytosol]
   Genes: SLC7A5
   Evidence: PMID 14770309, 14770310

847. MAR05561
   homoserine [cytosol] + leucine [extracellular] <=> homoserine [extracellular] + leucine [cytosol]
   Genes: SLC7A5
   Evidence: PMID 14770309, 14770310

848. MAR05441
   homoserine [cytosol] <=> homoserine [extracellular]
   Genes: SLC43A1
   Evidence: PMID 12930836, 16288981, 911815, 10049700, 10574970, 11389679, 11557028, 11564694, 12824232, 14574404

849. MAR05510
   homoserine [cytosol] + serine [extracellular] <=> homoserine [extracellular] + serine [cytosol]
   Genes: SLC7A5
   Evidence: PMID 14770309, 14770310

850. MAR05521
   homoserine [cytosol] + methionine [extracellular] <=> homoserine [extracellular] + methionine [cytosol]
   Genes: SLC7A5
   Evidence: PMID 14770309, 14770310

851. MAR05548
   homoserine [cytosol] + tyrosine [extracellular] <=> homoserine [extracellular] + tyrosine [cytosol]
   Genes: SLC7A5
   Evidence: PMID 14770309, 14770310

852. MAR05566
   homoserine [cytosol] + proline [extracellular] <=> homoserine [extracellular] + proline [cytosol]
   Genes: SLC7A5
   Evidence: PMID 14770309, 14770310

853. MAR05573
   homoserine [cytosol] + valine [extracellular] <=> homoserine [extracellular] + valine [cytosol]
   Genes: SLC7A5
   Evidence: PMID 14770309, 14770310

854. MAR05575
   homoserine [cytosol] + threonine [extracellular] <=> homoserine [extracellular] + threonine [cytosol]
   Genes: SLC7A5
   Evidence: PMID 14770309, 14770310

855. MAR05577
   homoserine [cytosol] + isoleucine [extracellular] <=> homoserine [extracellular] + isoleucine [cytosol]
   Genes: SLC7A5
   Evidence: PMID 14770309, 14770310

856. MAR05800
   homoserine [extracellular] + Na+ [extracellular] + serine [cytosol] => homoserine [cytosol] + Na+ [cytosol] + serine [extracellular]
   Genes: SLC7A6
   Evidence: PMID 14770309, 14770310

857. MAR05531
   homoserine [cytosol] + tryptophan [extracellular] => homoserine [extracellular] + tryptophan [cytosol]
   Genes: SLC7A5 or ABCA1
   Evidence: PMID 14770309, 14770310 Closed in the default model.

858. MAR05801
   homoserine [extracellular] + methionine [cytosol] + Na+ [extracellular] => homoserine [cytosol] + methionine [extracellular] + Na+ [cytosol]
   Genes: SLC7A6
   Evidence: PMID 14770309, 14770310

859. MAR05540
   homoserine [cytosol] + phenylalanine [extracellular] => homoserine [extracellular] + phenylalanine [cytosol]
   Genes: SLC7A5 or ABCA1
   Evidence: PMID 14770309, 14770310 Closed in the default model.

860. MAR05802
   homoserine [extracellular] + Na+ [extracellular] + tryptophan [cytosol] => homoserine [cytosol] + Na+ [cytosol] + tryptophan [extracellular]
   Genes: SLC7A6
   Evidence: PMID 14770309, 14770310

861. MAR05645
   homoserine [cytosol] + Na+ [extracellular] + serine [extracellular] => homoserine [extracellular] + Na+ [cytosol] + serine [cytosol]
   Genes: SLC7A6 or SLC7A5
   Evidence: PMID 14770309, 14770310

862. MAR05803
   homoserine [extracellular] + Na+ [extracellular] + phenylalanine [cytosol] => homoserine [cytosol] + Na+ [cytosol] + phenylalanine [extracellular]
   Genes: SLC7A6
   Evidence: PMID 14770309, 14770310

863. MAR05660
   homoserine [cytosol] + methionine [extracellular] + Na+ [extracellular] => homoserine [extracellular] + methionine [cytosol] + Na+ [cytosol]
   Genes: SLC7A6 or SLC7A5
   Evidence: PMID 14770309, 14770310

864. MAR05804
   homoserine [extracellular] + Na+ [extracellular] + tyrosine [cytosol] => homoserine [cytosol] + Na+ [cytosol] + tyrosine [extracellular]
   Genes: SLC7A6
   Evidence: PMID 14770309, 14770310

865. MAR05675
   homoserine [cytosol] + Na+ [extracellular] + tryptophan [extracellular] => homoserine [extracellular] + Na+ [cytosol] + tryptophan [cytosol]
   Genes: SLC7A6 or SLC7A5
   Evidence: PMID 14770309, 14770310

866. MAR05806
   homoserine [extracellular] + leucine [cytosol] + Na+ [extracellular] => homoserine [cytosol] + leucine [extracellular] + Na+ [cytosol]
   Genes: SLC7A6
   Evidence: PMID 14770309, 14770310

867. MAR05690
   homoserine [cytosol] + Na+ [extracellular] + phenylalanine [extracellular] => homoserine [extracellular] + Na+ [cytosol] + phenylalanine [cytosol]
   Genes: SLC7A6
   Evidence: PMID 14770309, 14770310

868. MAR05807
   homoserine [extracellular] + Na+ [extracellular] + proline [cytosol] => homoserine [cytosol] + Na+ [cytosol] + proline [extracellular]
   Genes: SLC7A6
   Evidence: PMID 14770309, 14770310

869. MAR05705
   homoserine [cytosol] + Na+ [extracellular] + tyrosine [extracellular] => homoserine [extracellular] + Na+ [cytosol] + tyrosine [cytosol]
   Genes: SLC7A6
   Evidence: PMID 14770309, 14770310

870. MAR05809
   homoserine [extracellular] + Na+ [extracellular] + valine [cytosol] => homoserine [cytosol] + Na+ [cytosol] + valine [extracellular]
   Genes: SLC7A6
   Evidence: PMID 14770309, 14770310

871. MAR05735
   homoserine [cytosol] + leucine [extracellular] + Na+ [extracellular] => homoserine [extracellular] + leucine [cytosol] + Na+ [cytosol]
   Genes: SLC7A6
   Evidence: PMID 14770309, 14770310

872. MAR05810
   homoserine [extracellular] + Na+ [extracellular] + threonine [cytosol] => homoserine [cytosol] + Na+ [cytosol] + threonine [extracellular]
   Genes: SLC7A6
   Evidence: PMID 14770309, 14770310